Vitamin B6 metabolism in Homo sapiens
Subsystem of blankName (saracardoso/Metabolic_Models), a genome-scale metabolic model of Homo sapiens. It holds 11 reactions and 8 genes.

1. MAR04064, EC 3.1.3.74
   H2O + pyridoxal-phosphate => Pi + pyridoxal  (cytosol)
   Genes: SH3BP1 or ENSG00000100101 or PHOSPHO2 or KLHL23 or PDXP
   Evidence: PMID 1322411, 14522954
   KEGG R00173; MetaNetX MNXR103368

2. MAR04065, EC 2.7.1.35
   ATP + pyridoxal => ADP + H+ + pyridoxal-phosphate  (cytosol)
   Genes: PDXK
   Evidence: PMID 6088736
   KEGG R00174; MetaNetX MNXR103361

3. MAR04071, EC 1.1.3.12, 1.4.3.5
   H2O2 + pyridoxal <=> O2 + pyridoxine  (cytosol)
   Genes: PNPO
   Evidence: PMID 6088736, 9601034
   Rhea 15036, 15033; KEGG R01711; MetaNetX MNXR103363

4. MAR04066, EC 2.7.1.35
   ATP + pyridoxine => ADP + H+ + pyridoxine-phosphate  (cytosol)
   Genes: PDXK
   Evidence: PMID 6088736
   KEGG R01909; MetaNetX MNXR103362

5. MAR04067, EC 1.4.3.5
   O2 + pyridoxine-phosphate => H2O2 + pyridoxal-phosphate  (cytosol)
   Genes: PNPO
   Evidence: PMID 6088736, 9601034
   KEGG R00278; MetaNetX MNXR102438 Closed in the default model.

6. MAR08725, EC 3.1.3.74
   H2O + pyridoxine-phosphate => Pi + pyridoxine  (cytosol)
   Genes: PHOSPHO2 or PDXP
   KEGG R01911; MetaNetX MNXR102440

7. MAR08102, EC 1.2.3.1
   H2O + O2 + pyridoxal => 4-pyridoxate + H2O2  (cytosol)
   Genes: AOX1
   KEGG R01709; MetaNetX MNXR103360, MNXR107137

8. MAR04068, EC 2.7.1.35
   ATP + pyridoxamine => ADP + H+ + pyridoxamine-phosphate  (cytosol)
   Genes: PDXK
   Evidence: PMID 6088736
   KEGG R02493; MetaNetX MNXR103357

9. MAR04069, EC 1.4.3.5
   H2O + O2 + pyridoxamine-phosphate => H+ + H2O2 + NH3 + pyridoxal-phosphate  (cytosol)
   Genes: PNPO
   Evidence: PMID 6088736, 9601034
   KEGG R00277; MetaNetX MNXR103355 Closed in the default model.

10. MAR08724, EC 3.1.3.74
   H2O + pyridoxamine-phosphate => Pi + pyridoxamine  (cytosol)
   Genes: PHOSPHO2 or PDXP
   KEGG R02494; MetaNetX MNXR100763

11. MAR04070, EC 1.4.3.5
   H2O + O2 + pyridoxamine => H+ + H2O2 + NH3 + pyridoxal  (cytosol)
   Genes: PNPO
   Evidence: PMID 6088736, 9601034
   KEGG R01710; MetaNetX MNXR103367